Glycine, serine and threonine metabolism - Helicobacter pylori Puno120
KEGG pathway hep00260
Organism: Helicobacter pylori Puno120 (Prokaryotes > Bacteria > Campylobacterota > Helicobacter)
The steps and any description are KEGG's general ones. This genome's genes are matched to them by orthology.
Class: Metabolism > Amino acid metabolism

[Threonine biosynthesis, aspartate => homoserine => threonine (module M00018, complete in this genome)]
Step 1: L-Aspartate => 4-Phospho-L-aspartate. ATP + L-Aspartate <=> ADP + 4-Phospho-L-aspartate (R00480, EC 2.7.2.4). Catalysed by aspartate kinase: HPPN120_06015.
Step 2: 4-Phospho-L-aspartate => L-Aspartate 4-semialdehyde. L-Aspartate 4-semialdehyde + Orthophosphate + NADP+ <=> 4-Phospho-L-aspartate + NADPH + H+ (R02291, EC 1.2.1.11). Catalysed by aspartate-semialdehyde dehydrogenase: HPPN120_05815.
Step 3: L-Aspartate 4-semialdehyde <=> L-Homoserine. L-Homoserine + NAD+ <=> L-Aspartate 4-semialdehyde + NADH + H+ (R01773, EC 1.1.1.3). Catalysed by homoserine dehydrogenase: HPPN120_04060. Alternatively: L-Homoserine + NADP+ <=> L-Aspartate 4-semialdehyde + NADPH + H+ (R01775, EC 1.1.1.3). Catalysed by homoserine dehydrogenase: HPPN120_04060.
Step 4: L-Homoserine => O-Phospho-L-homoserine. ATP + L-Homoserine <=> ADP + O-Phospho-L-homoserine (R01771, EC 2.7.1.39). Catalysed by homoserine kinase: HPPN120_02010.
Step 5: O-Phospho-L-homoserine => L-Threonine. O-Phospho-L-homoserine + H2O <=> L-Threonine + Orthophosphate (R01466, EC 4.2.3.1). Catalysed by threonine synthase: HPPN120_00500.

[Serine biosynthesis, glycerate-3P => serine (module M00020, partly present)]
Step 1: 3-Phospho-D-glycerate <=> 3-Phosphonooxypyruvate. 3-Phospho-D-glycerate + NAD+ <=> 3-Phosphonooxypyruvate + NADH + H+ (R01513, EC 1.1.1.95). Catalysed by D-3-phosphoglycerate dehydrogenase / 2-oxoglutarate reductase: HPPN120_05105.
Step 2: 3-Phosphonooxypyruvate <=> O-Phospho-L-serine. Reaction R04173. No gene is listed for this step.
Step 3: O-Phospho-L-serine => L-Serine. O-Phospho-L-serine + H2O <=> L-Serine + Orthophosphate (R00582, EC 3.1.3.3). Catalysed by phosphoserine phosphatase: HPPN120_03455.

[Further reactions]
Glycine <=> L-Serine. 5,10-Methylenetetrahydrofolate + Glycine + H2O <=> Tetrahydrofolate + L-Serine (R00945, EC 2.1.2.1). Catalysed by glycine hydroxymethyltransferase: HPPN120_00935.
L-Serine => Pyruvate. L-Serine <=> Pyruvate + Ammonia (R00220, EC 4.3.1.17). Catalysed by L-serine dehydratase: HPPN120_00675.
L-Allothreonine => L-2-Amino-3-oxobutanoic acid. L-Allothreonine + NADP+ <=> L-2-Amino-3-oxobutanoic acid + NADPH + H+ (R10851, EC 1.1.1.381). Catalysed by 3-hydroxy acid dehydrogenase / malonic semialdehyde reductase: HPPN120_05315.
L-Serine => Phosphatidylserine. CDP-diacylglycerol + L-Serine <=> CMP + Phosphatidylserine (R01800, EC 2.7.8.8). Catalysed by CDP-diacylglycerol---serine O-phosphatidyltransferase: HPPN120_01905.
L-Serine => L-Tryptophan. L-Serine + Indoleglycerol phosphate <=> L-Tryptophan + D-Glyceraldehyde 3-phosphate + H2O (R02722, EC 4.2.1.20). Catalysed by tryptophan synthase alpha chain: trpA (HPPN120_06280); tryptophan synthase beta chain: HPPN120_06285.
2-Phospho-D-glycerate <=> 3-Phospho-D-glycerate (R01518, EC 5.4.2.12). Catalysed by 2,3-bisphosphoglycerate-independent phosphoglycerate mutase: HPPN120_04805.

[Modules complete in this genome]
Threonine biosynthesis, aspartate => homoserine => threonine (M00018)
